EMBL GEMs Prevotella copri DSM 18205: Tyrosine metabolism
Organism: Prevotella copri DSM 18205
3 reactions and 2 genes.
The model file names no subsystems; reactions are grouped by the subsystem or pathway that their identifiers have in BiGG, VMH, KEGG or MetaCyc, so a group may be only a fragment of its pathway.

- H2O + NAD+ + 2-Hydroxy-5-carboxymethylmuconate-Semialdehyde -> 2 H+ + NADH + 5-Carboxymethyl-2-hydroxymuconate in the cytosol. 4 carboxy 2 hydroxymuconate 6 semialdehyde dehydrogenase (EC 1.2.1.60), no gene assigned.
- 2-Hydroxyhepta-2-4-dienedioate <-> 2-Oxohept-3-ene-1,7-dioate in the cytosol. 2-hydroxyhepta-2,4-diene-1,7-dioate isomerase, encoded by LK433_RS03275.
- H2O + 2-Oxohept-3-ene-1,7-dioate -> 2,4-Dihydroxyhept-2-enedioate in the cytosol. 2-oxo-hept-3-ene-1,7-dioate hydratase (EC 4.2.1.-), encoded by WP_006848404.1.